Gut microbiome atlas model msp_0087: Inositol phosphate metabolism
Organism: Lachnospira pectinoschiza (metagenomic species pangenome msp_0087)
3 reactions.
The model file names no subsystems; reactions are grouped by the subsystem or pathway that their identifiers have in BiGG, VMH, KEGG or MetaCyc, so a group may be only a fragment of its pathway.

reaction | equation | compartment | EC | gene rule | PMID
myo-Inositol 1-phosphate phosphahydrolase | H2O + Inositol 1-phosphate → Phosphate + H+ + L-Inositol | cytosol | 3.1.3.25 | - | -
myo-Inositol 4-phosphate phosphahydrolase | H2O + Inositol 4-phosphate → Phosphate + H+ + L-Inositol | cytosol | 3.1.3.25 | - | -
2,4,6/3,5-Pentahydroxycyclohexanone hydro-lyase | 2-Inosose → H2O + DKDI | cytosol | 4.2.1.44 | - | -